Phospholipid scramblase 4 (gene PLSCR4, UniProt Q9NRQ2, HMDBP07296, locus 3q24); also called Ca(2+)-dependent phospholipid scramblase 4, Cell growth-inhibiting gene 43 protein, PL scramblase 4, TRA1 (part 2 of 12)

Organism: Homo sapiens

Associated metabolites:
PC(20:1(11Z)/P-18:1(9Z)); PC(20:2(11Z,14Z)/14:0); PC(20:2(11Z,14Z)/14:1(9Z)); PC(20:2(11Z,14Z)/15:0); PC(20:2(11Z,14Z)/16:0); PC(20:2(11Z,14Z)/16:1(9Z)); PC(20:2(11Z,14Z)/18:0); PC(20:2(11Z,14Z)/18:1(11Z)); PC(20:2(11Z,14Z)/18:1(9Z)); PC(20:2(11Z,14Z)/18:2(9Z,12Z)); PC(20:2(11Z,14Z)/18:3(6Z,9Z,12Z)); PC(20:2(11Z,14Z)/18:3(9Z,12Z,15Z)); PC(20:2(11Z,14Z)/18:4(6Z,9Z,12Z,15Z)); PC(20:2(11Z,14Z)/20:0); PC(20:2(11Z,14Z)/20:1(11Z)); PC(20:2(11Z,14Z)/20:2(11Z,14Z)); PC(20:2(11Z,14Z)/20:3(5Z,8Z,11Z)); PC(20:2(11Z,14Z)/20:3(8Z,11Z,14Z)); PC(20:2(11Z,14Z)/20:4(5Z,8Z,11Z,14Z)); PC(20:2(11Z,14Z)/20:4(8Z,11Z,14Z,17Z)); PC(20:2(11Z,14Z)/20:5(5Z,8Z,11Z,14Z,17Z)); PC(20:2(11Z,14Z)/22:0); PC(20:2(11Z,14Z)/22:1(13Z)); PC(20:2(11Z,14Z)/22:2(13Z,16Z)); PC(20:2(11Z,14Z)/22:4(7Z,10Z,13Z,16Z)); PC(20:2(11Z,14Z)/22:5(4Z,7Z,10Z,13Z,16Z)); PC(20:2(11Z,14Z)/22:5(7Z,10Z,13Z,16Z,19Z)); PC(20:2(11Z,14Z)/22:6(4Z,7Z,10Z,13Z,16Z,19Z)); PC(20:2(11Z,14Z)/24:0); PC(20:2(11Z,14Z)/24:1(15Z)); PC(20:2(11Z,14Z)/P-16:0); PC(20:2(11Z,14Z)/P-18:0); PC(20:2(11Z,14Z)/P-18:1(11Z)); PC(20:2(11Z,14Z)/P-18:1(9Z)); PC(20:3(5Z,8Z,11Z)/14:0); PC(20:3(5Z,8Z,11Z)/14:1(9Z)); PC(20:3(5Z,8Z,11Z)/15:0); PC(20:3(5Z,8Z,11Z)/16:0); PC(20:3(5Z,8Z,11Z)/16:1(9Z)); PC(20:3(5Z,8Z,11Z)/18:0); PC(20:3(5Z,8Z,11Z)/18:1(11Z)); PC(20:3(5Z,8Z,11Z)/18:1(9Z)); PC(20:3(5Z,8Z,11Z)/18:2(9Z,12Z)); PC(20:3(5Z,8Z,11Z)/18:3(6Z,9Z,12Z)); PC(20:3(5Z,8Z,11Z)/18:3(9Z,12Z,15Z)); PC(20:3(5Z,8Z,11Z)/18:4(6Z,9Z,12Z,15Z)); PC(20:3(5Z,8Z,11Z)/20:0); PC(20:3(5Z,8Z,11Z)/20:1(11Z)); PC(20:3(5Z,8Z,11Z)/20:2(11Z,14Z)); PC(20:3(5Z,8Z,11Z)/20:3(5Z,8Z,11Z)); PC(20:3(5Z,8Z,11Z)/20:3(8Z,11Z,14Z)); PC(20:3(5Z,8Z,11Z)/20:4(5Z,8Z,11Z,14Z)); PC(20:3(5Z,8Z,11Z)/20:4(8Z,11Z,14Z,17Z)); PC(20:3(5Z,8Z,11Z)/20:5(5Z,8Z,11Z,14Z,17Z)); PC(20:3(5Z,8Z,11Z)/22:0); PC(20:3(5Z,8Z,11Z)/22:1(13Z)); PC(20:3(5Z,8Z,11Z)/22:2(13Z,16Z)); PC(20:3(5Z,8Z,11Z)/22:4(7Z,10Z,13Z,16Z)); PC(20:3(5Z,8Z,11Z)/22:5(4Z,7Z,10Z,13Z,16Z)); PC(20:3(5Z,8Z,11Z)/22:5(7Z,10Z,13Z,16Z,19Z)); PC(20:3(5Z,8Z,11Z)/22:6(4Z,7Z,10Z,13Z,16Z,19Z)); PC(20:3(5Z,8Z,11Z)/24:0); PC(20:3(5Z,8Z,11Z)/24:1(15Z)); PC(20:3(5Z,8Z,11Z)/P-16:0); PC(20:3(5Z,8Z,11Z)/P-18:0); PC(20:3(5Z,8Z,11Z)/P-18:1(11Z)); PC(20:3(5Z,8Z,11Z)/P-18:1(9Z)); PC(20:3(8Z,11Z,14Z)/14:0); PC(20:3(8Z,11Z,14Z)/14:1(9Z)); PC(20:3(8Z,11Z,14Z)/15:0); PC(20:3(8Z,11Z,14Z)/16:0); PC(20:3(8Z,11Z,14Z)/16:1(9Z)); PC(20:3(8Z,11Z,14Z)/18:0); PC(20:3(8Z,11Z,14Z)/18:1(11Z)); PC(20:3(8Z,11Z,14Z)/18:1(9Z)); PC(20:3(8Z,11Z,14Z)/18:2(9Z,12Z)); PC(20:3(8Z,11Z,14Z)/18:3(6Z,9Z,12Z)); PC(20:3(8Z,11Z,14Z)/18:3(9Z,12Z,15Z)); PC(20:3(8Z,11Z,14Z)/18:4(6Z,9Z,12Z,15Z)); PC(20:3(8Z,11Z,14Z)/20:0); PC(20:3(8Z,11Z,14Z)/20:2(11Z,14Z)); PC(20:3(8Z,11Z,14Z)/20:3(5Z,8Z,11Z)); PC(20:3(8Z,11Z,14Z)/20:3(8Z,11Z,14Z)); PC(20:3(8Z,11Z,14Z)/20:4(5Z,8Z,11Z,14Z)); PC(20:3(8Z,11Z,14Z)/20:4(8Z,11Z,14Z,17Z)); PC(20:3(8Z,11Z,14Z)/20:5(5Z,8Z,11Z,14Z,17Z)); PC(20:3(8Z,11Z,14Z)/22:0); PC(20:3(8Z,11Z,14Z)/22:1(13Z)); PC(20:3(8Z,11Z,14Z)/22:2(13Z,16Z)); PC(20:3(8Z,11Z,14Z)/22:4(7Z,10Z,13Z,16Z)); PC(20:3(8Z,11Z,14Z)/22:5(4Z,7Z,10Z,13Z,16Z)); PC(20:3(8Z,11Z,14Z)/22:5(7Z,10Z,13Z,16Z,19Z)); PC(20:3(8Z,11Z,14Z)/22:6(4Z,7Z,10Z,13Z,16Z,19Z)); PC(20:3(8Z,11Z,14Z)/24:0); PC(20:3(8Z,11Z,14Z)/24:1(15Z)); PC(20:3(8Z,11Z,14Z)/P-16:0); PC(20:3(8Z,11Z,14Z)/P-18:0); PC(20:3(8Z,11Z,14Z)/P-18:1(11Z)); PC(20:3(8Z,11Z,14Z)/P-18:1(9Z)); PC(20:4(5Z,8Z,11Z,14Z)/14:0); PC(20:4(5Z,8Z,11Z,14Z)/14:1(9Z)); PC(20:4(5Z,8Z,11Z,14Z)/15:0); PC(20:4(5Z,8Z,11Z,14Z)/16:0); PC(20:4(5Z,8Z,11Z,14Z)/16:1(9Z)); PC(20:4(5Z,8Z,11Z,14Z)/18:0); PC(20:4(5Z,8Z,11Z,14Z)/18:1(11Z)); PC(20:4(5Z,8Z,11Z,14Z)/18:1(9Z)); PC(20:4(5Z,8Z,11Z,14Z)/18:2(9Z,12Z)); PC(20:4(5Z,8Z,11Z,14Z)/18:3(6Z,9Z,12Z)); PC(20:4(5Z,8Z,11Z,14Z)/18:3(9Z,12Z,15Z)); PC(20:4(5Z,8Z,11Z,14Z)/18:4(6Z,9Z,12Z,15Z)); PC(20:4(5Z,8Z,11Z,14Z)/20:0); PC(20:4(5Z,8Z,11Z,14Z)/20:1(11Z)); PC(20:4(5Z,8Z,11Z,14Z)/20:2(11Z,14Z)); PC(20:4(5Z,8Z,11Z,14Z)/20:3(5Z,8Z,11Z)); PC(20:4(5Z,8Z,11Z,14Z)/20:3(8Z,11Z,14Z)); PC(20:4(5Z,8Z,11Z,14Z)/20:4(5Z,8Z,11Z,14Z)); PC(20:4(5Z,8Z,11Z,14Z)/20:4(8Z,11Z,14Z,17Z)); PC(20:4(5Z,8Z,11Z,14Z)/20:5(5Z,8Z,11Z,14Z,17Z)); PC(20:4(5Z,8Z,11Z,14Z)/22:0); PC(20:4(5Z,8Z,11Z,14Z)/22:1(13Z)); PC(20:4(5Z,8Z,11Z,14Z)/22:2(13Z,16Z)); PC(20:4(5Z,8Z,11Z,14Z)/22:4(7Z,10Z,13Z,16Z)); PC(20:4(5Z,8Z,11Z,14Z)/22:5(4Z,7Z,10Z,13Z,16Z)); PC(20:4(5Z,8Z,11Z,14Z)/22:5(7Z,10Z,13Z,16Z,19Z)); PC(20:4(5Z,8Z,11Z,14Z)/22:6(4Z,7Z,10Z,13Z,16Z,19Z)); PC(20:4(5Z,8Z,11Z,14Z)/24:0); PC(20:4(5Z,8Z,11Z,14Z)/24:1(15Z)); PC(20:4(5Z,8Z,11Z,14Z)/P-16:0); PC(20:4(5Z,8Z,11Z,14Z)/P-18:0); PC(20:4(5Z,8Z,11Z,14Z)/P-18:1(11Z)); PC(20:4(5Z,8Z,11Z,14Z)/P-18:1(9Z)); PC(20:4(8Z,11Z,14Z,17Z)/14:0); PC(20:4(8Z,11Z,14Z,17Z)/14:1(9Z)); PC(20:4(8Z,11Z,14Z,17Z)/15:0); PC(20:4(8Z,11Z,14Z,17Z)/16:0); PC(20:4(8Z,11Z,14Z,17Z)/16:1(9Z)); PC(20:4(8Z,11Z,14Z,17Z)/18:0); PC(20:4(8Z,11Z,14Z,17Z)/18:1(11Z)); PC(20:4(8Z,11Z,14Z,17Z)/18:1(9Z)); PC(20:4(8Z,11Z,14Z,17Z)/18:2(9Z,12Z)); PC(20:4(8Z,11Z,14Z,17Z)/18:3(6Z,9Z,12Z)); PC(20:4(8Z,11Z,14Z,17Z)/18:3(9Z,12Z,15Z)); PC(20:4(8Z,11Z,14Z,17Z)/18:4(6Z,9Z,12Z,15Z)); PC(20:4(8Z,11Z,14Z,17Z)/20:0); PC(20:4(8Z,11Z,14Z,17Z)/20:1(11Z)); PC(20:4(8Z,11Z,14Z,17Z)/20:2(11Z,14Z)); PC(20:4(8Z,11Z,14Z,17Z)/20:3(5Z,8Z,11Z)); PC(20:4(8Z,11Z,14Z,17Z)/20:3(8Z,11Z,14Z)); PC(20:4(8Z,11Z,14Z,17Z)/20:4(5Z,8Z,11Z,14Z)); PC(20:4(8Z,11Z,14Z,17Z)/20:4(8Z,11Z,14Z,17Z)); PC(20:4(8Z,11Z,14Z,17Z)/20:5(5Z,8Z,11Z,14Z,17Z)); PC(20:4(8Z,11Z,14Z,17Z)/22:0); PC(20:4(8Z,11Z,14Z,17Z)/22:1(13Z)); PC(20:4(8Z,11Z,14Z,17Z)/22:2(13Z,16Z)); PC(20:4(8Z,11Z,14Z,17Z)/22:4(7Z,10Z,13Z,16Z)); PC(20:4(8Z,11Z,14Z,17Z)/22:5(4Z,7Z,10Z,13Z,16Z)); PC(20:4(8Z,11Z,14Z,17Z)/22:5(7Z,10Z,13Z,16Z,19Z)); PC(20:4(8Z,11Z,14Z,17Z)/22:6(4Z,7Z,10Z,13Z,16Z,19Z)); PC(20:4(8Z,11Z,14Z,17Z)/24:0); PC(20:4(8Z,11Z,14Z,17Z)/24:1(15Z)); PC(20:4(8Z,11Z,14Z,17Z)/P-16:0); PC(20:4(8Z,11Z,14Z,17Z)/P-18:0); PC(20:4(8Z,11Z,14Z,17Z)/P-18:1(11Z)); PC(20:4(8Z,11Z,14Z,17Z)/P-18:1(9Z)); PC(20:5(5Z,8Z,11Z,14Z,17Z)/14:0); PC(20:5(5Z,8Z,11Z,14Z,17Z)/14:1(9Z)); PC(20:5(5Z,8Z,11Z,14Z,17Z)/15:0); PC(20:5(5Z,8Z,11Z,14Z,17Z)/16:0); PC(20:5(5Z,8Z,11Z,14Z,17Z)/16:1(9Z)); PC(20:5(5Z,8Z,11Z,14Z,17Z)/18:0); PC(20:5(5Z,8Z,11Z,14Z,17Z)/18:1(11Z)); PC(20:5(5Z,8Z,11Z,14Z,17Z)/18:1(9Z)); PC(20:5(5Z,8Z,11Z,14Z,17Z)/18:2(9Z,12Z)); PC(20:5(5Z,8Z,11Z,14Z,17Z)/18:3(6Z,9Z,12Z)); PC(20:5(5Z,8Z,11Z,14Z,17Z)/18:3(9Z,12Z,15Z)); PC(20:5(5Z,8Z,11Z,14Z,17Z)/18:4(6Z,9Z,12Z,15Z)); PC(20:5(5Z,8Z,11Z,14Z,17Z)/20:0); PC(20:5(5Z,8Z,11Z,14Z,17Z)/20:1(11Z)); PC(20:5(5Z,8Z,11Z,14Z,17Z)/20:2(11Z,14Z)); PC(20:5(5Z,8Z,11Z,14Z,17Z)/20:3(5Z,8Z,11Z)); PC(20:5(5Z,8Z,11Z,14Z,17Z)/20:3(8Z,11Z,14Z)); PC(20:5(5Z,8Z,11Z,14Z,17Z)/20:4(5Z,8Z,11Z,14Z)); PC(20:5(5Z,8Z,11Z,14Z,17Z)/20:4(8Z,11Z,14Z,17Z)); PC(20:5(5Z,8Z,11Z,14Z,17Z)/20:5(5Z,8Z,11Z,14Z,17Z)); PC(20:5(5Z,8Z,11Z,14Z,17Z)/22:0); PC(20:5(5Z,8Z,11Z,14Z,17Z)/22:1(13Z)); PC(20:5(5Z,8Z,11Z,14Z,17Z)/22:2(13Z,16Z)); PC(20:5(5Z,8Z,11Z,14Z,17Z)/22:4(7Z,10Z,13Z,16Z)); PC(20:5(5Z,8Z,11Z,14Z,17Z)/22:5(4Z,7Z,10Z,13Z,16Z)); PC(20:5(5Z,8Z,11Z,14Z,17Z)/22:5(7Z,10Z,13Z,16Z,19Z)); PC(20:5(5Z,8Z,11Z,14Z,17Z)/22:6(4Z,7Z,10Z,13Z,16Z,19Z)); PC(20:5(5Z,8Z,11Z,14Z,17Z)/24:0); PC(20:5(5Z,8Z,11Z,14Z,17Z)/24:1(15Z)); PC(20:5(5Z,8Z,11Z,14Z,17Z)/P-16:0); PC(20:5(5Z,8Z,11Z,14Z,17Z)/P-18:0); PC(20:5(5Z,8Z,11Z,14Z,17Z)/P-18:1(11Z)); PC(20:5(5Z,8Z,11Z,14Z,17Z)/P-18:1(9Z)); PC(22:0/14:0); PC(22:0/14:1(9Z)); PC(22:0/15:0); PC(22:0/16:0); PC(22:0/16:1(9Z)); PC(22:0/18:0); PC(22:0/18:1(11Z)); PC(22:0/18:1(9Z)); PC(22:0/18:2(9Z,12Z)); PC(22:0/18:3(6Z,9Z,12Z)); PC(22:0/18:3(9Z,12Z,15Z)); PC(22:0/18:4(6Z,9Z,12Z,15Z)); PC(22:0/20:0); PC(22:0/20:1(11Z)); PC(22:0/20:2(11Z,14Z)); PC(22:0/20:3(5Z,8Z,11Z)); PC(22:0/20:3(8Z,11Z,14Z)); PC(22:0/20:4(5Z,8Z,11Z,14Z)); PC(22:0/20:4(8Z,11Z,14Z,17Z)); PC(22:0/20:5(5Z,8Z,11Z,14Z,17Z)); PC(22:0/22:0); PC(22:0/22:1(13Z)); PC(22:0/22:2(13Z,16Z)); PC(22:0/22:4(7Z,10Z,13Z,16Z)); PC(22:0/22:5(4Z,7Z,10Z,13Z,16Z)); PC(22:0/22:5(7Z,10Z,13Z,16Z,19Z)); PC(22:0/22:6(4Z,7Z,10Z,13Z,16Z,19Z)); PC(22:0/24:0); PC(22:0/24:1(15Z)); PC(22:0/P-16:0); PC(22:0/P-18:0); PC(22:0/P-18:1(11Z)); PC(22:0/P-18:1(9Z)); PC(22:1(13Z)/14:0); PC(22:1(13Z)/14:1(9Z)); PC(22:1(13Z)/15:0); PC(22:1(13Z)/16:0); PC(22:1(13Z)/16:1(9Z)); PC(22:1(13Z)/18:0); PC(22:1(13Z)/18:1(9Z)); PC(22:1(13Z)/18:2(9Z,12Z)); PC(22:1(13Z)/18:3(6Z,9Z,12Z)); PC(22:1(13Z)/18:3(9Z,12Z,15Z)); PC(22:1(13Z)/18:4(6Z,9Z,12Z,15Z)); PC(22:1(13Z)/20:0); PC(22:1(13Z)/20:1(11Z)); PC(22:1(13Z)/20:2(11Z,14Z)); PC(22:1(13Z)/20:3(5Z,8Z,11Z)); PC(22:1(13Z)/20:3(8Z,11Z,14Z)); PC(22:1(13Z)/20:4(5Z,8Z,11Z,14Z)); PC(22:1(13Z)/20:4(8Z,11Z,14Z,17Z)); PC(22:1(13Z)/20:5(5Z,8Z,11Z,14Z,17Z)); PC(22:1(13Z)/22:0); PC(22:1(13Z)/22:1(13Z)); PC(22:1(13Z)/22:2(13Z,16Z)); PC(22:1(13Z)/22:4(7Z,10Z,13Z,16Z)); PC(22:1(13Z)/22:5(4Z,7Z,10Z,13Z,16Z)); PC(22:1(13Z)/22:5(7Z,10Z,13Z,16Z,19Z)); PC(22:1(13Z)/22:6(4Z,7Z,10Z,13Z,16Z,19Z)); PC(22:1(13Z)/24:0); PC(22:1(13Z)/24:1(15Z)); PC(22:1(13Z)/P-16:0); PC(22:1(13Z)/P-18:0); PC(22:1(13Z)/P-18:1(11Z)); PC(22:1(13Z)/P-18:1(9Z)); PC(22:2(13Z,16Z)/14:0); PC(22:2(13Z,16Z)/14:1(9Z)); PC(22:2(13Z,16Z)/15:0); PC(22:2(13Z,16Z)/16:0); PC(22:2(13Z,16Z)/16:1(9Z)); PC(22:2(13Z,16Z)/18:0); PC(22:2(13Z,16Z)/18:1(11Z)); PC(22:2(13Z,16Z)/18:1(9Z)); PC(22:2(13Z,16Z)/18:2(9Z,12Z)); PC(22:2(13Z,16Z)/18:3(6Z,9Z,12Z)); PC(22:2(13Z,16Z)/18:3(9Z,12Z,15Z)); PC(22:2(13Z,16Z)/18:4(6Z,9Z,12Z,15Z)); PC(22:2(13Z,16Z)/20:0); PC(22:2(13Z,16Z)/20:1(11Z)); PC(22:2(13Z,16Z)/20:2(11Z,14Z)); PC(22:2(13Z,16Z)/20:3(5Z,8Z,11Z)); PC(22:2(13Z,16Z)/20:3(8Z,11Z,14Z)); PC(22:2(13Z,16Z)/20:4(5Z,8Z,11Z,14Z)); PC(22:2(13Z,16Z)/20:4(8Z,11Z,14Z,17Z)); PC(22:2(13Z,16Z)/20:5(5Z,8Z,11Z,14Z,17Z)); PC(22:2(13Z,16Z)/22:0); PC(22:2(13Z,16Z)/22:1(13Z)); PC(22:2(13Z,16Z)/22:2(13Z,16Z)); PC(22:2(13Z,16Z)/22:4(7Z,10Z,13Z,16Z)); PC(22:2(13Z,16Z)/22:5(4Z,7Z,10Z,13Z,16Z)); PC(22:2(13Z,16Z)/22:5(7Z,10Z,13Z,16Z,19Z)); PC(22:2(13Z,16Z)/22:6(4Z,7Z,10Z,13Z,16Z,19Z)); PC(22:2(13Z,16Z)/24:0); PC(22:2(13Z,16Z)/24:1(15Z)); PC(22:2(13Z,16Z)/P-16:0); PC(22:2(13Z,16Z)/P-18:0); PC(22:2(13Z,16Z)/P-18:1(11Z)); PC(22:2(13Z,16Z)/P-18:1(9Z)); PC(22:4(7Z,10Z,13Z,16Z)/14:0); PC(22:4(7Z,10Z,13Z,16Z)/14:1(9Z)); PC(22:4(7Z,10Z,13Z,16Z)/15:0); PC(22:4(7Z,10Z,13Z,16Z)/16:0); PC(22:4(7Z,10Z,13Z,16Z)/16:1(9Z)); PC(22:4(7Z,10Z,13Z,16Z)/18:0); PC(22:4(7Z,10Z,13Z,16Z)/18:1(11Z)); PC(22:4(7Z,10Z,13Z,16Z)/18:1(9Z)); PC(22:4(7Z,10Z,13Z,16Z)/18:2(9Z,12Z)); PC(22:4(7Z,10Z,13Z,16Z)/18:3(6Z,9Z,12Z)); PC(22:4(7Z,10Z,13Z,16Z)/18:3(9Z,12Z,15Z)); PC(22:4(7Z,10Z,13Z,16Z)/18:4(6Z,9Z,12Z,15Z)); PC(22:4(7Z,10Z,13Z,16Z)/20:0); PC(22:4(7Z,10Z,13Z,16Z)/20:1(11Z)); PC(22:4(7Z,10Z,13Z,16Z)/20:2(11Z,14Z)); PC(22:4(7Z,10Z,13Z,16Z)/20:3(5Z,8Z,11Z)); PC(22:4(7Z,10Z,13Z,16Z)/20:3(8Z,11Z,14Z)); PC(22:4(7Z,10Z,13Z,16Z)/20:4(5Z,8Z,11Z,14Z)); PC(22:4(7Z,10Z,13Z,16Z)/20:4(8Z,11Z,14Z,17Z)); PC(22:4(7Z,10Z,13Z,16Z)/20:5(5Z,8Z,11Z,14Z,17Z)); PC(22:4(7Z,10Z,13Z,16Z)/22:0); PC(22:4(7Z,10Z,13Z,16Z)/22:1(13Z)); PC(22:4(7Z,10Z,13Z,16Z)/22:2(13Z,16Z)); PC(22:4(7Z,10Z,13Z,16Z)/22:4(7Z,10Z,13Z,16Z)); PC(22:4(7Z,10Z,13Z,16Z)/22:5(4Z,7Z,10Z,13Z,16Z)); PC(22:4(7Z,10Z,13Z,16Z)/22:5(7Z,10Z,13Z,16Z,19Z)); PC(22:4(7Z,10Z,13Z,16Z)/22:6(4Z,7Z,10Z,13Z,16Z,19Z)); PC(22:4(7Z,10Z,13Z,16Z)/24:0); PC(22:4(7Z,10Z,13Z,16Z)/24:1(15Z)); PC(22:4(7Z,10Z,13Z,16Z)/P-16:0); PC(22:4(7Z,10Z,13Z,16Z)/P-18:0); PC(22:4(7Z,10Z,13Z,16Z)/P-18:1(11Z)); PC(22:4(7Z,10Z,13Z,16Z)/P-18:1(9Z)); PC(22:5(4Z,7Z,10Z,13Z,16Z)/14:0); PC(22:5(4Z,7Z,10Z,13Z,16Z)/14:1(9Z)); PC(22:5(4Z,7Z,10Z,13Z,16Z)/15:0); PC(22:5(4Z,7Z,10Z,13Z,16Z)/16:0); PC(22:5(4Z,7Z,10Z,13Z,16Z)/16:1(9Z)); PC(22:5(4Z,7Z,10Z,13Z,16Z)/18:0); PC(22:5(4Z,7Z,10Z,13Z,16Z)/18:1(11Z)); PC(22:5(4Z,7Z,10Z,13Z,16Z)/18:1(9Z)); PC(22:5(4Z,7Z,10Z,13Z,16Z)/18:2(9Z,12Z)); PC(22:5(4Z,7Z,10Z,13Z,16Z)/18:3(6Z,9Z,12Z)); PC(22:5(4Z,7Z,10Z,13Z,16Z)/18:3(9Z,12Z,15Z)); PC(22:5(4Z,7Z,10Z,13Z,16Z)/18:4(6Z,9Z,12Z,15Z)); PC(22:5(4Z,7Z,10Z,13Z,16Z)/20:0); PC(22:5(4Z,7Z,10Z,13Z,16Z)/20:1(11Z)); PC(22:5(4Z,7Z,10Z,13Z,16Z)/20:2(11Z,14Z)); PC(22:5(4Z,7Z,10Z,13Z,16Z)/20:3(5Z,8Z,11Z)); PC(22:5(4Z,7Z,10Z,13Z,16Z)/20:3(8Z,11Z,14Z)); PC(22:5(4Z,7Z,10Z,13Z,16Z)/20:4(5Z,8Z,11Z,14Z)); PC(22:5(4Z,7Z,10Z,13Z,16Z)/20:4(8Z,11Z,14Z,17Z)); PC(22:5(4Z,7Z,10Z,13Z,16Z)/20:5(5Z,8Z,11Z,14Z,17Z)); PC(22:5(4Z,7Z,10Z,13Z,16Z)/22:0); PC(22:5(4Z,7Z,10Z,13Z,16Z)/22:1(13Z)); PC(22:5(4Z,7Z,10Z,13Z,16Z)/22:2(13Z,16Z)); PC(22:5(4Z,7Z,10Z,13Z,16Z)/22:4(7Z,10Z,13Z,16Z)); PC(22:5(4Z,7Z,10Z,13Z,16Z)/22:5(4Z,7Z,10Z,13Z,16Z)); PC(22:5(4Z,7Z,10Z,13Z,16Z)/22:5(7Z,10Z,13Z,16Z,19Z)); PC(22:5(4Z,7Z,10Z,13Z,16Z)/22:6(4Z,7Z,10Z,13Z,16Z,19Z)); PC(22:5(4Z,7Z,10Z,13Z,16Z)/24:0); PC(22:5(4Z,7Z,10Z,13Z,16Z)/24:1(15Z)); PC(22:5(4Z,7Z,10Z,13Z,16Z)/P-16:0); PC(22:5(4Z,7Z,10Z,13Z,16Z)/P-18:0); PC(22:5(4Z,7Z,10Z,13Z,16Z)/P-18:1(11Z)); PC(22:5(4Z,7Z,10Z,13Z,16Z)/P-18:1(9Z)); PC(22:5(7Z,10Z,13Z,16Z,19Z)/14:0); PC(22:5(7Z,10Z,13Z,16Z,19Z)/14:1(9Z)); PC(22:5(7Z,10Z,13Z,16Z,19Z)/15:0); PC(22:5(7Z,10Z,13Z,16Z,19Z)/16:0); PC(22:5(7Z,10Z,13Z,16Z,19Z)/16:1(9Z)); PC(22:5(7Z,10Z,13Z,16Z,19Z)/18:0); PC(22:5(7Z,10Z,13Z,16Z,19Z)/18:1(11Z)); PC(22:5(7Z,10Z,13Z,16Z,19Z)/18:1(9Z)); PC(22:5(7Z,10Z,13Z,16Z,19Z)/18:2(9Z,12Z)); PC(22:5(7Z,10Z,13Z,16Z,19Z)/18:3(6Z,9Z,12Z)); PC(22:5(7Z,10Z,13Z,16Z,19Z)/18:3(9Z,12Z,15Z)); PC(22:5(7Z,10Z,13Z,16Z,19Z)/18:4(6Z,9Z,12Z,15Z)); PC(22:5(7Z,10Z,13Z,16Z,19Z)/20:0); PC(22:5(7Z,10Z,13Z,16Z,19Z)/20:1(11Z)); PC(22:5(7Z,10Z,13Z,16Z,19Z)/20:2(11Z,14Z)); PC(22:5(7Z,10Z,13Z,16Z,19Z)/20:3(5Z,8Z,11Z)); PC(22:5(7Z,10Z,13Z,16Z,19Z)/20:3(8Z,11Z,14Z)); PC(22:5(7Z,10Z,13Z,16Z,19Z)/20:4(5Z,8Z,11Z,14Z)); PC(22:5(7Z,10Z,13Z,16Z,19Z)/20:4(8Z,11Z,14Z,17Z)); PC(22:5(7Z,10Z,13Z,16Z,19Z)/20:5(5Z,8Z,11Z,14Z,17Z)); PC(22:5(7Z,10Z,13Z,16Z,19Z)/22:0); PC(22:5(7Z,10Z,13Z,16Z,19Z)/22:1(13Z)); PC(22:5(7Z,10Z,13Z,16Z,19Z)/22:2(13Z,16Z)); PC(22:5(7Z,10Z,13Z,16Z,19Z)/22:4(7Z,10Z,13Z,16Z)); PC(22:5(7Z,10Z,13Z,16Z,19Z)/22:5(4Z,7Z,10Z,13Z,16Z)); PC(22:5(7Z,10Z,13Z,16Z,19Z)/22:5(7Z,10Z,13Z,16Z,19Z)); PC(22:5(7Z,10Z,13Z,16Z,19Z)/22:6(4Z,7Z,10Z,13Z,16Z,19Z)); PC(22:5(7Z,10Z,13Z,16Z,19Z)/24:0); PC(22:5(7Z,10Z,13Z,16Z,19Z)/24:1(15Z)); PC(22:5(7Z,10Z,13Z,16Z,19Z)/P-16:0); PC(22:5(7Z,10Z,13Z,16Z,19Z)/P-18:0); PC(22:5(7Z,10Z,13Z,16Z,19Z)/P-18:1(11Z)); PC(22:5(7Z,10Z,13Z,16Z,19Z)/P-18:1(9Z)); PC(22:6(4Z,7Z,10Z,13Z,16Z,19Z)/14:0); PC(22:6(4Z,7Z,10Z,13Z,16Z,19Z)/14:1(9Z)); PC(22:6(4Z,7Z,10Z,13Z,16Z,19Z)/15:0); PC(22:6(4Z,7Z,10Z,13Z,16Z,19Z)/16:0); PC(22:6(4Z,7Z,10Z,13Z,16Z,19Z)/16:1(9Z)); PC(22:6(4Z,7Z,10Z,13Z,16Z,19Z)/18:0); PC(22:6(4Z,7Z,10Z,13Z,16Z,19Z)/18:1(11Z)); PC(22:6(4Z,7Z,10Z,13Z,16Z,19Z)/18:1(9Z)); PC(22:6(4Z,7Z,10Z,13Z,16Z,19Z)/18:2(9Z,12Z)); PC(22:6(4Z,7Z,10Z,13Z,16Z,19Z)/18:3(6Z,9Z,12Z)); PC(22:6(4Z,7Z,10Z,13Z,16Z,19Z)/18:3(9Z,12Z,15Z)); PC(22:6(4Z,7Z,10Z,13Z,16Z,19Z)/18:4(6Z,9Z,12Z,15Z)); PC(22:6(4Z,7Z,10Z,13Z,16Z,19Z)/20:0); PC(22:6(4Z,7Z,10Z,13Z,16Z,19Z)/20:1(11Z)); PC(22:6(4Z,7Z,10Z,13Z,16Z,19Z)/20:2(11Z,14Z)); PC(22:6(4Z,7Z,10Z,13Z,16Z,19Z)/20:3(5Z,8Z,11Z)); PC(22:6(4Z,7Z,10Z,13Z,16Z,19Z)/20:3(8Z,11Z,14Z)); PC(22:6(4Z,7Z,10Z,13Z,16Z,19Z)/20:4(5Z,8Z,11Z,14Z)); PC(22:6(4Z,7Z,10Z,13Z,16Z,19Z)/20:4(8Z,11Z,14Z,17Z)); PC(22:6(4Z,7Z,10Z,13Z,16Z,19Z)/20:5(5Z,8Z,11Z,14Z,17Z)); PC(22:6(4Z,7Z,10Z,13Z,16Z,19Z)/22:0); PC(22:6(4Z,7Z,10Z,13Z,16Z,19Z)/22:1(13Z)); PC(22:6(4Z,7Z,10Z,13Z,16Z,19Z)/22:2(13Z,16Z)); PC(22:6(4Z,7Z,10Z,13Z,16Z,19Z)/22:4(7Z,10Z,13Z,16Z)); PC(22:6(4Z,7Z,10Z,13Z,16Z,19Z)/22:5(4Z,7Z,10Z,13Z,16Z)); PC(22:6(4Z,7Z,10Z,13Z,16Z,19Z)/22:5(7Z,10Z,13Z,16Z,19Z)); PC(22:6(4Z,7Z,10Z,13Z,16Z,19Z)/22:6(4Z,7Z,10Z,13Z,16Z,19Z)); PC(22:6(4Z,7Z,10Z,13Z,16Z,19Z)/24:0); PC(22:6(4Z,7Z,10Z,13Z,16Z,19Z)/24:1(15Z)); PC(22:6(4Z,7Z,10Z,13Z,16Z,19Z)/P-16:0); PC(22:6(4Z,7Z,10Z,13Z,16Z,19Z)/P-18:0); PC(22:6(4Z,7Z,10Z,13Z,16Z,19Z)/P-18:1(11Z)); PC(22:6(4Z,7Z,10Z,13Z,16Z,19Z)/P-18:1(9Z)); PC(24:0/14:0); PC(24:0/14:1(9Z)); PC(24:0/15:0); PC(24:0/16:0); PC(24:0/16:1(9Z)); PC(24:0/18:0); PC(24:0/18:1(11Z)); PC(24:0/18:1(9Z)); PC(24:0/18:2(9Z,12Z)); PC(24:0/18:3(6Z,9Z,12Z)); PC(24:0/18:3(9Z,12Z,15Z)); PC(24:0/18:4(6Z,9Z,12Z,15Z)); PC(24:0/20:0); PC(24:0/20:1(11Z)); PC(24:0/20:2(11Z,14Z)); PC(24:0/20:3(5Z,8Z,11Z)); PC(24:0/20:3(8Z,11Z,14Z)); PC(24:0/20:4(5Z,8Z,11Z,14Z)); PC(24:0/20:4(8Z,11Z,14Z,17Z)); PC(24:0/20:5(5Z,8Z,11Z,14Z,17Z)); PC(24:0/22:0); PC(24:0/22:1(13Z)); PC(24:0/22:2(13Z,16Z)); PC(24:0/22:4(7Z,10Z,13Z,16Z)); PC(24:0/22:5(4Z,7Z,10Z,13Z,16Z)); PC(24:0/22:5(7Z,10Z,13Z,16Z,19Z)); PC(24:0/22:6(4Z,7Z,10Z,13Z,16Z,19Z)); PC(24:0/24:0); PC(24:0/24:1(15Z)); PC(24:0/P-16:0); PC(24:0/P-18:0); PC(24:0/P-18:1(11Z)); PC(24:0/P-18:1(9Z)); PC(24:1(15Z)/14:0); PC(24:1(15Z)/14:1(9Z)); PC(24:1(15Z)/15:0); PC(24:1(15Z)/16:0); PC(24:1(15Z)/16:1(9Z)); PC(24:1(15Z)/18:0); PC(24:1(15Z)/18:1(11Z)); PC(24:1(15Z)/18:1(9Z)); PC(24:1(15Z)/18:2(9Z,12Z)); PC(24:1(15Z)/18:3(6Z,9Z,12Z)); PC(24:1(15Z)/18:3(9Z,12Z,15Z)); PC(24:1(15Z)/18:4(6Z,9Z,12Z,15Z)); PC(24:1(15Z)/20:0); PC(24:1(15Z)/20:1(11Z)); PC(24:1(15Z)/20:2(11Z,14Z)); PC(24:1(15Z)/20:3(5Z,8Z,11Z)); PC(24:1(15Z)/20:3(8Z,11Z,14Z)); PC(24:1(15Z)/20:4(5Z,8Z,11Z,14Z)); PC(24:1(15Z)/20:4(8Z,11Z,14Z,17Z)); PC(24:1(15Z)/20:5(5Z,8Z,11Z,14Z,17Z)); PC(24:1(15Z)/22:0); PC(24:1(15Z)/22:1(13Z)); PC(24:1(15Z)/22:2(13Z,16Z)); PC(24:1(15Z)/22:4(7Z,10Z,13Z,16Z)); PC(24:1(15Z)/22:5(4Z,7Z,10Z,13Z,16Z)); PC(24:1(15Z)/22:5(7Z,10Z,13Z,16Z,19Z)); PC(24:1(15Z)/22:6(4Z,7Z,10Z,13Z,16Z,19Z)); PC(24:1(15Z)/24:0); PC(24:1(15Z)/24:1(15Z)); PC(24:1(15Z)/P-16:0); PC(24:1(15Z)/P-18:0); PC(24:1(15Z)/P-18:1(11Z)); PC(24:1(15Z)/P-18:1(9Z)); PE(14:0/14:0); PE(14:0/14:1(9Z)); PE(14:0/15:0); PE(14:0/16:0); PE(14:0/16:1(9Z)); PE(14:0/18:0); PE(14:0/18:1(11Z)); PE(14:0/18:1(9Z)); PE(14:0/18:2(9Z,12Z)); PE(14:0/18:3(6Z,9Z,12Z)); PE(14:0/18:3(9Z,12Z,15Z)); PE(14:0/18:4(6Z,9Z,12Z,15Z)); PE(14:0/20:0); PE(14:0/20:1(11Z)); PE(14:0/20:2(11Z,14Z)); PE(14:0/20:3(5Z,8Z,11Z)); PE(14:0/20:3(8Z,11Z,14Z)); PE(14:0/20:4(5Z,8Z,11Z,14Z)); PE(14:0/20:4(8Z,11Z,14Z,17Z)); PE(14:0/20:5(5Z,8Z,11Z,14Z,17Z)); PE(14:0/22:0); PE(14:0/22:1(13Z)); PE(14:0/22:2(13Z,16Z)); PE(14:0/22:4(7Z,10Z,13Z,16Z)); PE(14:0/22:5(4Z,7Z,10Z,13Z,16Z)); PE(14:0/22:5(7Z,10Z,13Z,16Z,19Z)); PE(14:0/22:6(4Z,7Z,10Z,13Z,16Z,19Z)); PE(14:0/24:0); PE(14:0/24:1(15Z)); PE(14:0/P-16:0); PE(14:0/P-18:0); PE(14:0/P-18:1(11Z)); PE(14:0/P-18:1(9Z)); PE(14:1(9Z)/14:0); PE(14:1(9Z)/14:1(9Z)); PE(14:1(9Z)/15:0); PE(14:1(9Z)/16:0); PE(14:1(9Z)/16:1(9Z)); PE(14:1(9Z)/18:0); PE(14:1(9Z)/18:1(11Z)); PE(14:1(9Z)/18:1(9Z)); PE(14:1(9Z)/18:2(9Z,12Z)); PE(14:1(9Z)/18:3(6Z,9Z,12Z)); PE(14:1(9Z)/18:3(9Z,12Z,15Z)); PE(14:1(9Z)/18:4(6Z,9Z,12Z,15Z)); PE(14:1(9Z)/20:0); PE(14:1(9Z)/20:1(11Z)); PE(14:1(9Z)/20:2(11Z,14Z)); PE(14:1(9Z)/20:3(5Z,8Z,11Z)); PE(14:1(9Z)/20:3(8Z,11Z,14Z)); PE(14:1(9Z)/20:4(5Z,8Z,11Z,14Z)); PE(14:1(9Z)/20:4(8Z,11Z,14Z,17Z)); PE(14:1(9Z)/20:5(5Z,8Z,11Z,14Z,17Z)); PE(14:1(9Z)/22:0); PE(14:1(9Z)/22:1(13Z)); PE(14:1(9Z)/22:2(13Z,16Z)); PE(14:1(9Z)/22:4(7Z,10Z,13Z,16Z)); PE(14:1(9Z)/22:5(4Z,7Z,10Z,13Z,16Z)); PE(14:1(9Z)/22:5(7Z,10Z,13Z,16Z,19Z)); PE(14:1(9Z)/22:6(4Z,7Z,10Z,13Z,16Z,19Z)); PE(14:1(9Z)/24:0); PE(14:1(9Z)/24:1(15Z)); PE(14:1(9Z)/P-16:0); PE(14:1(9Z)/P-18:0); PE(14:1(9Z)/P-18:1(11Z)); PE(14:1(9Z)/P-18:1(9Z)); PE(15:0/14:0); PE(15:0/14:1(9Z)); PE(15:0/15:0); PE(15:0/16:0); PE(15:0/16:1(9Z)); PE(15:0/18:0); PE(15:0/18:1(11Z)); PE(15:0/18:1(9Z)); PE(15:0/18:2(9Z,12Z)); PE(15:0/18:3(6Z,9Z,12Z)); PE(15:0/18:3(9Z,12Z,15Z)); PE(15:0/18:4(6Z,9Z,12Z,15Z)); PE(15:0/20:0); PE(15:0/20:1(11Z)); PE(15:0/20:2(11Z,14Z)); PE(15:0/20:3(5Z,8Z,11Z)); PE(15:0/20:3(8Z,11Z,14Z)); PE(15:0/20:4(5Z,8Z,11Z,14Z)); PE(15:0/20:4(8Z,11Z,14Z,17Z)); PE(15:0/20:5(5Z,8Z,11Z,14Z,17Z)); PE(15:0/22:0); PE(15:0/22:1(13Z)); PE(15:0/22:2(13Z,16Z)); PE(15:0/22:4(7Z,10Z,13Z,16Z)); PE(15:0/22:5(4Z,7Z,10Z,13Z,16Z)); PE(15:0/22:5(7Z,10Z,13Z,16Z,19Z)); PE(15:0/22:6(4Z,7Z,10Z,13Z,16Z,19Z)); PE(15:0/24:0); PE(15:0/24:1(15Z)); PE(15:0/P-16:0); PE(15:0/P-18:0); PE(15:0/P-18:1(11Z)); PE(15:0/P-18:1(9Z)); PE(16:0/14:0); PE(16:0/14:1(9Z)); PE(16:0/15:0); PE(16:0/16:0); PE(16:0/16:1(9Z)); PE(16:0/18:0); PE(16:0/18:1(11Z)); PE(16:0/18:1(9Z)); PE(16:0/18:2(9Z,12Z)); PE(16:0/18:3(6Z,9Z,12Z)); PE(16:0/18:3(9Z,12Z,15Z)); PE(16:0/18:4(6Z,9Z,12Z,15Z)); PE(16:0/20:0); PE(16:0/20:1(11Z)); PE(16:0/20:2(11Z,14Z)); PE(16:0/20:3(5Z,8Z,11Z)); PE(16:0/20:3(8Z,11Z,14Z)); PE(16:0/20:4(5Z,8Z,11Z,14Z)); PE(16:0/20:4(8Z,11Z,14Z,17Z)); PE(16:0/20:5(5Z,8Z,11Z,14Z,17Z)); PE(16:0/22:0); PE(16:0/22:1(13Z)); PE(16:0/22:2(13Z,16Z)); PE(16:0/22:4(7Z,10Z,13Z,16Z)); PE(16:0/22:5(4Z,7Z,10Z,13Z,16Z)); PE(16:0/22:5(7Z,10Z,13Z,16Z,19Z)); PE(16:0/22:6(4Z,7Z,10Z,13Z,16Z,19Z)); PE(16:0/24:0); PE(16:0/24:1(15Z)); PE(16:0/P-16:0); PE(16:0/P-18:0); PE(16:0/P-18:1(11Z)); PE(16:0/P-18:1(9Z)); PE(16:1(9Z)/14:0); PE(16:1(9Z)/14:1(9Z)); PE(16:1(9Z)/15:0); PE(16:1(9Z)/16:0); PE(16:1(9Z)/16:1(9Z)); PE(16:1(9Z)/18:0); PE(16:1(9Z)/18:1(11Z)); PE(16:1(9Z)/18:1(9Z)); PE(16:1(9Z)/18:2(9Z,12Z)); PE(16:1(9Z)/18:3(6Z,9Z,12Z)); PE(16:1(9Z)/18:3(9Z,12Z,15Z)); PE(16:1(9Z)/18:4(6Z,9Z,12Z,15Z)); PE(16:1(9Z)/20:0); PE(16:1(9Z)/20:1(11Z)); PE(16:1(9Z)/20:2(11Z,14Z)); PE(16:1(9Z)/20:3(5Z,8Z,11Z)); PE(16:1(9Z)/20:3(8Z,11Z,14Z)); PE(16:1(9Z)/20:4(5Z,8Z,11Z,14Z)); PE(16:1(9Z)/20:4(8Z,11Z,14Z,17Z)); PE(16:1(9Z)/20:5(5Z,8Z,11Z,14Z,17Z)); PE(16:1(9Z)/22:0); PE(16:1(9Z)/22:1(13Z)); PE(16:1(9Z)/22:2(13Z,16Z)); PE(16:1(9Z)/22:4(7Z,10Z,13Z,16Z)); PE(16:1(9Z)/22:5(4Z,7Z,10Z,13Z,16Z)); PE(16:1(9Z)/22:5(7Z,10Z,13Z,16Z,19Z)); PE(16:1(9Z)/22:6(4Z,7Z,10Z,13Z,16Z,19Z)); PE(16:1(9Z)/24:0); PE(16:1(9Z)/24:1(15Z)); PE(16:1(9Z)/P-16:0); PE(16:1(9Z)/P-18:0); PE(16:1(9Z)/P-18:1(11Z)); PE(16:1(9Z)/P-18:1(9Z)); PE(18:0/14:0); PE(18:0/14:1(9Z)); PE(18:0/15:0); PE(18:0/16:0); PE(18:0/16:1(9Z)); PE(18:0/18:0); PE(18:0/18:1(11Z)); PE(18:0/18:1(9Z)); PE(18:0/18:2(9Z,12Z)); PE(18:0/18:3(6Z,9Z,12Z)); PE(18:0/18:3(9Z,12Z,15Z)); PE(18:0/18:4(6Z,9Z,12Z,15Z)); PE(18:0/20:0); PE(18:0/20:1(11Z)); PE(18:0/20:2(11Z,14Z)); PE(18:0/20:3(5Z,8Z,11Z)); PE(18:0/20:3(8Z,11Z,14Z)); PE(18:0/20:4(5Z,8Z,11Z,14Z)); PE(18:0/20:4(8Z,11Z,14Z,17Z)); PE(18:0/20:5(5Z,8Z,11Z,14Z,17Z)); PE(18:0/22:0); PE(18:0/22:1(13Z)); PE(18:0/22:2(13Z,16Z)); PE(18:0/22:4(7Z,10Z,13Z,16Z)); PE(18:0/22:5(4Z,7Z,10Z,13Z,16Z)); PE(18:0/22:5(7Z,10Z,13Z,16Z,19Z)); PE(18:0/22:6(4Z,7Z,10Z,13Z,16Z,19Z)); PE(18:0/24:0); PE(18:0/24:1(15Z)); PE(18:0/P-16:0); PE(18:0/P-18:0); PE(18:0/P-18:1(11Z)); PE(18:0/P-18:1(9Z)); PE(18:1(11Z)/14:0); PE(18:1(11Z)/14:1(9Z)); PE(18:1(11Z)/15:0); PE(18:1(11Z)/16:0); PE(18:1(11Z)/16:1(9Z)); PE(18:1(11Z)/18:0); PE(18:1(11Z)/18:1(11Z)); PE(18:1(11Z)/18:1(9Z)); PE(18:1(11Z)/18:2(9Z,12Z)); PE(18:1(11Z)/18:3(6Z,9Z,12Z)); PE(18:1(11Z)/18:3(9Z,12Z,15Z)); PE(18:1(11Z)/18:4(6Z,9Z,12Z,15Z)); PE(18:1(11Z)/20:0); PE(18:1(11Z)/20:1(11Z)); PE(18:1(11Z)/20:2(11Z,14Z)); PE(18:1(11Z)/20:3(5Z,8Z,11Z)); PE(18:1(11Z)/20:3(8Z,11Z,14Z)); PE(18:1(11Z)/20:4(5Z,8Z,11Z,14Z)); PE(18:1(11Z)/20:4(8Z,11Z,14Z,17Z)); PE(18:1(11Z)/20:5(5Z,8Z,11Z,14Z,17Z)); PE(18:1(11Z)/22:0); PE(18:1(11Z)/22:1(13Z)); PE(18:1(11Z)/22:2(13Z,16Z)); PE(18:1(11Z)/22:4(7Z,10Z,13Z,16Z)); PE(18:1(11Z)/22:5(4Z,7Z,10Z,13Z,16Z)); PE(18:1(11Z)/22:5(7Z,10Z,13Z,16Z,19Z)); PE(18:1(11Z)/22:6(4Z,7Z,10Z,13Z,16Z,19Z)); PE(18:1(11Z)/24:0)